Pathway: Carbon metabolism - Pristimantibacillus lignocellulolyticus
KEGG pathway plig01200
Organism: Pristimantibacillus lignocellulolyticus (Prokaryotes > Bacteria > Bacilli > Pristimantibacillus)
Projected from a reference pathway through KEGG orthologs, so not all of it need apply to this organism.
Class: Pathway map

## Pentose phosphate pathway (Pentose phosphate cycle) (module M00004, complete in this genome)
(1) beta-D-Glucose 6-phosphate => D-Glucono-1,5-lactone 6-phosphate. beta-D-Glucose 6-phosphate + NADP+ <=> D-Glucono-1,5-lactone 6-phosphate + NADPH + H+ (R02736, EC 1.1.1.363, 1.1.1.49). Catalysed by glucose-6-phosphate 1-dehydrogenase: zwf (NAG76_09735), zwf (NAG76_12540). Alternatively: beta-D-Glucose 6-phosphate + NAD+ <=> D-Glucono-1,5-lactone 6-phosphate + NADH + H+ (R10907, EC 1.1.1.363). Catalysed by glucose-6-phosphate 1-dehydrogenase: zwf.
(2) D-Glucono-1,5-lactone 6-phosphate => 6-Phospho-D-gluconate. D-Glucono-1,5-lactone 6-phosphate + H2O <=> 6-Phospho-D-gluconate (R02035, EC 3.1.1.31). Catalysed by 6-phosphogluconolactonase: NAG76_18930.
(3) 6-Phospho-D-gluconate => D-Ribulose 5-phosphate. 6-Phospho-D-gluconate + NADP+ <=> D-Ribulose 5-phosphate + CO2 + NADPH + H+ (R01528, EC 1.1.1.44). Catalysed by 6-phosphogluconate dehydrogenase: gndA (NAG76_15495), gndA (NAG76_17240). Alternatively: 6-Phospho-D-gluconate + NAD+ <=> D-Ribulose 5-phosphate + CO2 + NADH + H+ (R10221, EC 1.1.1.343). Catalysed by 6-phosphogluconate dehydrogenase: gndA.
(4) D-Ribulose 5-phosphate <=> D-Xylulose 5-phosphate (R01529, EC 5.1.3.1). Catalysed by ribulose-phosphate 3-epimerase: rpe (NAG76_15785).
(5) From the product of step 3: D-Ribulose 5-phosphate <=> D-Ribose 5-phosphate. D-Ribose 5-phosphate <=> D-Ribulose 5-phosphate (R01056, EC 5.3.1.6). Catalysed by ribose 5-phosphate isomerase B: rpiB (NAG76_07370).
(6) D-Ribose 5-phosphate + D-Xylulose 5-phosphate <=> Sedoheptulose 7-phosphate + D-Glyceraldehyde 3-phosphate. Sedoheptulose 7-phosphate + D-Glyceraldehyde 3-phosphate <=> D-Ribose 5-phosphate + D-Xylulose 5-phosphate (R01641, EC 2.2.1.1). Catalysed by transketolase: tkt (NAG76_09740), tkt (NAG76_12900).
(7) Sedoheptulose 7-phosphate + D-Glyceraldehyde 3-phosphate <=> D-Erythrose 4-phosphate + D-Fructose 6-phosphate (R08575, EC 2.2.1.2). Catalysed by transaldolase: fsa (NAG76_09745).
(8) D-Erythrose 4-phosphate + D-Xylulose 5-phosphate <=> D-Fructose 6-phosphate + D-Glyceraldehyde 3-phosphate. D-Fructose 6-phosphate + D-Glyceraldehyde 3-phosphate <=> D-Erythrose 4-phosphate + D-Xylulose 5-phosphate (R01067, EC 2.2.1.1). Catalysed by transketolase: tkt.
(9) D-Fructose 6-phosphate <=> alpha-D-Glucose 6-phosphate. alpha-D-Glucose 6-phosphate <=> D-Fructose 6-phosphate (R13199, EC 5.3.1.9). Catalysed by glucose-6-phosphate isomerase: NAG76_12930.
(10) alpha-D-Glucose 6-phosphate <=> beta-D-Glucose 6-phosphate (R02739, EC 5.3.1.9). Catalysed by glucose-6-phosphate isomerase: NAG76_12930.

## Glycolysis (Embden-Meyerhof pathway), glucose => pyruvate (module M00001, complete in this genome)
(1) alpha-D-Glucose => alpha-D-Glucose 6-phosphate. ATP + alpha-D-Glucose <=> ADP + alpha-D-Glucose 6-phosphate (R01786, EC 2.7.1.2). Catalysed by glucokinase: NAG76_04430, NAG76_11195, NAG76_11245.
(2) alpha-D-Glucose 6-phosphate <=> D-Fructose 6-phosphate. Reaction R13199 (NAG76_12930), as in step 9 of module M00004.
(3) D-Fructose 6-phosphate => D-Fructose 1,6-bisphosphate. ATP + D-Fructose 6-phosphate <=> ADP + D-Fructose 1,6-bisphosphate (R00756, EC 2.7.1.11). Catalysed by 6-phosphofructokinase 1: pfkA (NAG76_21695).
(4) D-Fructose 1,6-bisphosphate <=> Glycerone phosphate + D-Glyceraldehyde 3-phosphate (R01068, EC 4.1.2.13). Catalysed by fructose-bisphosphate aldolase, class II: NAG76_05085.
(5) Glycerone phosphate <=> D-Glyceraldehyde 3-phosphate. D-Glyceraldehyde 3-phosphate <=> Glycerone phosphate (R01015, EC 5.3.1.1). Catalysed by triosephosphate isomerase (TIM): tpiA (NAG76_04370).
(6) D-Glyceraldehyde 3-phosphate <=> 3-Phospho-D-glyceroyl phosphate. D-Glyceraldehyde 3-phosphate + Orthophosphate + NAD+ <=> 3-Phospho-D-glyceroyl phosphate + NADH + H+ (R01061, EC 1.2.1.12). Catalysed by glyceraldehyde 3-phosphate dehydrogenase (phosphorylating): gap (NAG76_04380).
(7) 3-Phospho-D-glyceroyl phosphate <=> 3-Phospho-D-glycerate. ATP + 3-Phospho-D-glycerate <=> ADP + 3-Phospho-D-glyceroyl phosphate (R01512, EC 2.7.2.3). Catalysed by phosphoglycerate kinase: NAG76_04375.
(8) 3-Phospho-D-glycerate <=> 2-Phospho-D-glycerate. 2-Phospho-D-glycerate <=> 3-Phospho-D-glycerate (R01518, EC 5.4.2.11, 5.4.2.12). Catalysed by 2,3-bisphosphoglycerate-dependent phosphoglycerate mutase: NAG76_09385, NAG76_18605; 2,3-bisphosphoglycerate-independent phosphoglycerate mutase: gpmI (NAG76_04365).
(9) 2-Phospho-D-glycerate <=> Phosphoenolpyruvate. 2-Phospho-D-glycerate <=> Phosphoenolpyruvate + H2O (R00658, EC 4.2.1.11). Catalysed by enolase 1/2/3: eno (NAG76_04360).
(10) Phosphoenolpyruvate => Pyruvate. ATP + Pyruvate <=> ADP + Phosphoenolpyruvate (R00200, EC 2.7.1.40). Catalysed by pyruvate kinase: pyk (NAG76_13385), pyk (NAG76_18840).

## Citrate cycle (TCA cycle, Krebs cycle) (module M00009, complete in this genome)
(1) Acetyl-CoA + Oxaloacetate <=> Citrate. Citrate + CoA <=> Acetyl-CoA + H2O + Oxaloacetate (R00351, EC 2.3.3.5). Catalysed by 2-methylcitrate synthase: citZ (NAG76_13410).
(2) Citrate => Isocitrate. Citrate <=> cis-Aconitate + H2O (R01325, EC 4.2.1.3). Catalysed by aconitate hydratase A / 2-methylisocitrate dehydratase: acnA (NAG76_02630). Then: Isocitrate <=> cis-Aconitate + H2O (R01900, EC 4.2.1.3). Catalysed by aconitate hydratase A / 2-methylisocitrate dehydratase: acnA. Alternatively: Citrate <=> Isocitrate (R01324, EC 4.2.1.3). Catalysed by aconitate hydratase A / 2-methylisocitrate dehydratase: acnA.
(3) Isocitrate => 2-Oxoglutarate. Isocitrate + NADP+ <=> Oxalosuccinate + NADPH + H+ (R01899, EC 1.1.1.42). Catalysed by isocitrate dehydrogenase: icd (NAG76_13415). Then: Oxalosuccinate <=> 2-Oxoglutarate + CO2 (R00268, EC 1.1.1.42). Catalysed by isocitrate dehydrogenase: icd. Alternatively: Isocitrate + NADP+ <=> 2-Oxoglutarate + CO2 + NADPH + H+ (R00267, EC 1.1.1.42). Catalysed by isocitrate dehydrogenase: icd.
(4) 2-Oxoglutarate + Enzyme N6-(lipoyl)lysine => [Dihydrolipoyllysine-residue succinyltransferase] S-succinyldihydrolipoyllysine. 2-Oxoglutarate + Thiamin diphosphate <=> 3-Carboxy-1-hydroxypropyl-ThPP + CO2 (R00621, EC 1.2.4.2). Catalysed by 2-oxoglutarate dehydrogenase E1 component: NAG76_13085. Then: 3-Carboxy-1-hydroxypropyl-ThPP + Enzyme N6-(lipoyl)lysine <=> [Dihydrolipoyllysine-residue succinyltransferase] S-succinyldihydrolipoyllysine + Thiamin diphosphate (R03316, EC 1.2.4.2). Catalysed by 2-oxoglutarate dehydrogenase E1 component: NAG76_13085. Alternatively: 2-Oxoglutarate + Enzyme N6-(lipoyl)lysine <=> [Dihydrolipoyllysine-residue succinyltransferase] S-succinyldihydrolipoyllysine + CO2 (R01700, EC 1.2.4.2). Catalysed by 2-oxoglutarate dehydrogenase E1 component: NAG76_13085.
(5) [Dihydrolipoyllysine-residue succinyltransferase] S-succinyldihydrolipoyllysine => Succinyl-CoA + Enzyme N6-(dihydrolipoyl)lysine. Succinyl-CoA + Enzyme N6-(dihydrolipoyl)lysine <=> CoA + [Dihydrolipoyllysine-residue succinyltransferase] S-succinyldihydrolipoyllysine (R02570, EC 2.3.1.61). Catalysed by 2-oxoglutarate dehydrogenase E2 component (dihydrolipoamide succinyltransferase): odhB (NAG76_13090).
(6) Enzyme N6-(dihydrolipoyl)lysine => Enzyme N6-(lipoyl)lysine. Enzyme N6-(dihydrolipoyl)lysine + NAD+ <=> Enzyme N6-(lipoyl)lysine + NADH + H+ (R07618, EC 1.8.1.4). Catalysed by dihydrolipoyl dehydrogenase: lpdA (NAG76_19150), lpdA (NAG76_20605).
(7) Succinyl-CoA <=> Succinate. ATP + Succinate + CoA <=> ADP + Orthophosphate + Succinyl-CoA (R00405, EC 6.2.1.5). Catalysed by succinyl-CoA synthetase alpha subunit: sucD (NAG76_16370); succinyl-CoA synthetase beta subunit: sucC (NAG76_16365).
(8) Succinate <=> Fumarate. Quinone + Succinate <=> Hydroquinone + Fumarate (R02164, EC 1.3.5.1). Catalysed by succinate dehydrogenase flavoprotein subunit: sdhA (NAG76_00410); succinate dehydrogenase iron-sulfur subunit: sdhB (NAG76_00405); succinate dehydrogenase cytochrome b subunit: NAG76_00415.
(9) Fumarate <=> (S)-Malate. (S)-Malate <=> Fumarate + H2O (R01082, EC 4.2.1.2). Catalysed by fumarate hydratase, class II: fumC (NAG76_02875).
(10) (S)-Malate => Oxaloacetate. (S)-Malate + NAD+ <=> Oxaloacetate + NADH + H+ (R00342, EC 1.1.1.37). Catalysed by malate dehydrogenase: mdh (NAG76_13420). Alternatively: (S)-Malate + Quinone <=> Oxaloacetate + Hydroquinone (R00361, EC 1.1.5.4). Catalysed by malate dehydrogenase (quinone): NAG76_05670.

## Formaldehyde assimilation, ribulose monophosphate pathway (module M00345, complete in this genome)
(1) D-Ribulose 5-phosphate + Formaldehyde <=> D-arabino-Hex-3-ulose 6-phosphate (R05338, EC 4.1.2.43). Catalysed by 3-hexulose-6-phosphate synthase: hxlA (NAG76_05480).
(2) D-arabino-Hex-3-ulose 6-phosphate <=> D-Fructose 6-phosphate (R05339, EC 5.3.1.27). Catalysed by 6-phospho-3-hexuloisomerase: hxlB (NAG76_05475).
(3) D-Fructose 6-phosphate => D-Fructose 1,6-bisphosphate. Reaction R00756 (pfkA), as in step 3 of module M00001.
(4) D-Fructose 1,6-bisphosphate <=> D-Glyceraldehyde 3-phosphate. Reaction R01068 (NAG76_05085), as in step 4 of module M00001.

## Serine biosynthesis, glycerate-3P => serine (module M00020, complete in this genome)
(1) 3-Phospho-D-glycerate => 3-Phosphonooxypyruvate. 3-Phospho-D-glycerate + NAD+ <=> 3-Phosphonooxypyruvate + NADH + H+ (R01513, EC 1.1.1.95). Catalysed by D-3-phosphoglycerate dehydrogenase / 2-oxoglutarate reductase: serA (NAG76_20390).
(2) 3-Phosphonooxypyruvate => O-Phospho-L-serine. O-Phospho-L-serine + 2-Oxoglutarate <=> 3-Phosphonooxypyruvate + L-Glutamate (R04173, EC 2.6.1.52). Catalysed by phosphoserine aminotransferase: serC (NAG76_00215).
(3) O-Phospho-L-serine => L-Serine. O-Phospho-L-serine + H2O <=> L-Serine + Orthophosphate (R00582, EC 3.1.3.3). Catalysed by phosphoserine phosphatase: NAG76_19265.

## Cysteine biosynthesis, serine => cysteine (module M00021, complete in this genome)
(1) L-Serine => O-Acetyl-L-serine. L-Serine + Acetyl-CoA <=> O-Acetyl-L-serine + CoA (R00586, EC 2.3.1.30). Catalysed by serine O-acetyltransferase: cysE (NAG76_08035).
(2) O-Acetyl-L-serine + Hydrogen sulfide => L-Cysteine. O-Acetyl-L-serine + Hydrogen sulfide <=> L-Cysteine + Acetate (R00897, EC 2.5.1.47). Catalysed by cysteine synthase: cysK (NAG76_07155), cysK (NAG76_13215), cysK (NAG76_22785).

## Phosphate acetyltransferase-acetate kinase pathway, acetyl-CoA => acetate (module M00579, complete in this genome)
(1) Acetyl-CoA <=> Acetyl phosphate. Acetyl-CoA + Orthophosphate <=> CoA + Acetyl phosphate (R00230, EC 2.3.1.8). Catalysed by putative phosphotransacetylase: NAG76_16845.
(2) Acetyl phosphate <=> Acetate. ATP + Acetate <=> ADP + Acetyl phosphate (R00315, EC 2.7.2.1). Catalysed by acetate kinase: NAG76_19995.

## Reductive pentose phosphate cycle (Calvin cycle) (module M00165, partly present)
(1) CO2 + D-Ribulose 1,5-bisphosphate => 3-Phospho-D-glycerate. Reaction R00024. No gene is listed for this step.
(2) 3-Phospho-D-glycerate <=> 3-Phospho-D-glyceroyl phosphate. Reaction R01512 (NAG76_04375), as in step 7 of module M00001.
(3) 3-Phospho-D-glyceroyl phosphate <=> D-Glyceraldehyde 3-phosphate. Reaction R01061 (gap), as in step 6 of module M00001.
(4) D-Glyceraldehyde 3-phosphate <=> Glycerone phosphate. Reaction R01015 (tpiA), as in step 5 of module M00001.
(5) D-Glyceraldehyde 3-phosphate + Glycerone phosphate <=> D-Fructose 1,6-bisphosphate. Reaction R01068 (NAG76_05085), as in step 4 of module M00001.
(6) D-Fructose 1,6-bisphosphate => D-Fructose 6-phosphate. D-Fructose 1,6-bisphosphate + H2O <=> D-Fructose 6-phosphate + Orthophosphate (R00762, EC 3.1.3.11). Catalysed by fructose-1,6-bisphosphatase II: glpX (NAG76_09445).
(7) D-Fructose 6-phosphate + D-Glyceraldehyde 3-phosphate <=> D-Erythrose 4-phosphate + D-Xylulose 5-phosphate. Reaction R01067 (tkt), as in step 8 of module M00004.
(8) D-Erythrose 4-phosphate + Glycerone phosphate => Sedoheptulose 1,7-bisphosphate. Sedoheptulose 1,7-bisphosphate <=> Glycerone phosphate + D-Erythrose 4-phosphate (R01829, EC 4.1.2.13). Catalysed by fructose-bisphosphate aldolase, class II: NAG76_05085.
(9) From the product of step 7: D-Erythrose 4-phosphate + D-Fructose 6-phosphate <=> Sedoheptulose 7-phosphate + D-Glyceraldehyde 3-phosphate. Reaction R08575 (fsa), as in step 7 of module M00004.
(10) From the product of step 8: Sedoheptulose 1,7-bisphosphate => Sedoheptulose 7-phosphate. Reaction R01845. No gene is listed for this step.
(11) Sedoheptulose 7-phosphate + D-Glyceraldehyde 3-phosphate <=> D-Ribose 5-phosphate + D-Xylulose 5-phosphate. Reaction R01641 (tkt), as in step 6 of module M00004.
(12) D-Ribose 5-phosphate <=> D-Ribulose 5-phosphate. Reaction R01056 (rpiB), as in step 5 of module M00004.
(13) From the product of step 11: D-Xylulose 5-phosphate <=> D-Ribulose 5-phosphate. Reaction R01529 (rpe), as in step 4 of module M00004.
(14) D-Ribulose 5-phosphate => D-Ribulose 1,5-bisphosphate. Reaction R01523. No gene is listed for this step.

## Semi-phosphorylative Entner-Doudoroff pathway, gluconate => glycerate-3P (module M00308, partly present)
(1) D-Gluconic acid => 2-Dehydro-3-deoxy-D-gluconate. Reaction R01538. No gene is listed for this step.
(2) 2-Dehydro-3-deoxy-D-gluconate => 2-Dehydro-3-deoxy-6-phospho-D-gluconate. ATP + 2-Dehydro-3-deoxy-D-gluconate <=> ADP + 2-Dehydro-3-deoxy-6-phospho-D-gluconate (R01541, EC 2.7.1.45). Catalysed by 2-dehydro-3-deoxygluconokinase: NAG76_19900, NAG76_23140.
(3) 2-Dehydro-3-deoxy-6-phospho-D-gluconate <=> D-Glyceraldehyde 3-phosphate + Pyruvate (R05605, EC 4.1.2.14). Catalysed by 2-dehydro-3-deoxyphosphogluconate aldolase / (4S)-4-hydroxy-2-oxoglutarate aldolase: NAG76_01085.
(4) D-Glyceraldehyde 3-phosphate <=> 3-Phospho-D-glyceroyl phosphate. Reaction R01061 (gap), as in step 6 of module M00001.
(5) 3-Phospho-D-glyceroyl phosphate <=> 3-Phospho-D-glycerate. Reaction R01512 (NAG76_04375), as in step 7 of module M00001.

## Further reactions
* Acetyl-CoA => Malonyl-CoA. ATP + Acetyl-CoA + HCO3- <=> ADP + Orthophosphate + Malonyl-CoA (R00742, EC 6.4.1.2). Catalysed by acetyl-CoA carboxylase, biotin carboxylase subunit: accC (NAG76_20945); acetyl-CoA carboxylase carboxyl transferase subunit alpha: NAG76_13380; acetyl-CoA carboxylase carboxyl transferase subunit beta: accD (NAG76_13375); acetyl-CoA carboxylase biotin carboxyl carrier protein: accB (NAG76_20950).
* (S)-3-Hydroxybutanoyl-CoA <=> Acetoacetyl-CoA. (S)-3-Hydroxybutanoyl-CoA + NAD+ <=> Acetoacetyl-CoA + NADH + H+ (R01975, EC 1.1.1.35). Catalysed by 3-hydroxyacyl-CoA dehydrogenase: NAG76_06425; 3-hydroxyacyl-CoA dehydrogenase: NAG76_09910.
* Acetoacetyl-CoA <=> Acetyl-CoA. 2 Acetyl-CoA <=> CoA + Acetoacetyl-CoA (R00238, EC 2.3.1.9). Catalysed by acetyl-CoA C-acetyltransferase: NAG76_18040.
* Phosphoenolpyruvate => Oxaloacetate. Orthophosphate + Oxaloacetate <=> H2O + Phosphoenolpyruvate + CO2 (R00345, EC 4.1.1.31). Catalysed by phosphoenolpyruvate carboxylase: ppc (NAG76_08525).
* Hydrogen peroxide => Oxygen. 2 Hydrogen peroxide <=> Oxygen + 2 H2O (R00009, EC 1.11.1.6). Catalysed by catalase: NAG76_04805, NAG76_05225, NAG76_05955, NAG76_10360, NAG76_17740, NAG76_17905.
* Glycine => L-Serine. 5,10-Methylenetetrahydrofolate + Glycine + H2O <=> Tetrahydrofolate + L-Serine (R00945, EC 2.1.2.1). Catalysed by glycine hydroxymethyltransferase: NAG76_07380.
* Glycine => Ammonia. Glycine + Tetrahydrofolate + NAD+ <=> 5,10-Methylenetetrahydrofolate + Ammonia + CO2 + NADH + H+ (R01221, EC 1.4.1.27). Catalysed by dihydrolipoyl dehydrogenase: lpdA.
* (S)-Malate <=> Pyruvate. (S)-Malate + NAD+ <=> Pyruvate + CO2 + NADH + H+ (R00214, EC 1.1.1.38). Catalysed by malate dehydrogenase (oxaloacetate-decarboxylating): NAG76_10025.
* Acetate => Acetyl-CoA. ATP + Acetate + CoA <=> AMP + Diphosphate + Acetyl-CoA (R00235, EC 6.2.1.1). Catalysed by acetyl-CoA synthetase: acsA (NAG76_15575).
* 10-Formyltetrahydrofolate => 5,10-Methenyltetrahydrofolate. 5,10-Methenyltetrahydrofolate + H2O <=> 10-Formyltetrahydrofolate + H+ (R01655, EC 3.5.4.9). Catalysed by methylenetetrahydrofolate dehydrogenase (NADP+) / methenyltetrahydrofolate cyclohydrolase: folD (NAG76_20920).
* 5,10-Methenyltetrahydrofolate => 5,10-Methylenetetrahydrofolate. 5,10-Methylenetetrahydrofolate + NADP+ <=> 5,10-Methenyltetrahydrofolate + NADPH (R01220, EC 1.5.1.5). Catalysed by methylenetetrahydrofolate dehydrogenase (NADP+) / methenyltetrahydrofolate cyclohydrolase: folD.
* Dihydrolipoylprotein => Lipoylprotein. Dihydrolipoylprotein + NAD+ <=> Lipoylprotein + NADH + H+ (R03815, EC 1.8.1.4). Catalysed by dihydrolipoyl dehydrogenase: lpdA.
* D-Ribose 5-phosphate <=> 5-Phospho-alpha-D-ribose 1-diphosphate. ATP + D-Ribose 5-phosphate <=> AMP + 5-Phospho-alpha-D-ribose 1-diphosphate (R01049, EC 2.7.6.1). Catalysed by ribose-phosphate pyrophosphokinase: NAG76_04440, NAG76_22050.
* 2-Oxoglutarate <=> L-Glutamate. L-Glutamate + NADP+ + H2O <=> 2-Oxoglutarate + Ammonia + NADPH + H+ (R00248, EC 1.4.1.3). Catalysed by glutamate dehydrogenase (NAD(P)+): NAG76_13155.
* (Z)-But-2-ene-1,2,3-tricarboxylate <=> (2S,3R)-3-Hydroxybutane-1,2,3-tricarboxylate. (2S,3R)-3-Hydroxybutane-1,2,3-tricarboxylate <=> (Z)-But-2-ene-1,2,3-tricarboxylate + H2O (R04425, EC 4.2.1.99). Catalysed by aconitate hydratase A / 2-methylisocitrate dehydratase: acnA.
* Pyruvate => Acetyl-CoA. Pyruvate + CoA + NAD+ <=> Acetyl-CoA + CO2 + NADH + H+ (R00209, EC 1.2.1.104). Catalysed by pyruvate dehydrogenase E1 component subunit alpha: pdhA (NAG76_19165); pyruvate dehydrogenase E1 component subunit beta: NAG76_19160; dihydrolipoyl dehydrogenase: lpdA; pyruvate dehydrogenase E2 component (dihydrolipoyllysine-residue acetyltransferase): NAG76_19155.
* Crotonoyl-CoA => Butanoyl-CoA. Butanoyl-CoA + NAD+ <=> Crotonoyl-CoA + NADH + H+ (R01171, EC 1.3.1.44). Catalysed by enoyl-[acyl-carrier protein] reductase / trans-2-enoyl-CoA reductase (NAD+): NAG76_22045.
* (S)-3-Hydroxybutanoyl-CoA <=> Acetoacetyl-CoA. (S)-3-Hydroxybutanoyl-CoA + NADP+ <=> Acetoacetyl-CoA + NADPH + H+ (R01976, EC 1.1.1.157). Catalysed by 3-hydroxybutyryl-CoA dehydrogenase: NAG76_06425, NAG76_20000.
* 2-Oxoglutarate => Succinyl-CoA. 2-Oxoglutarate + CoA + NAD+ <=> Succinyl-CoA + CO2 + NADH + H+ (R08549, EC 1.2.1.105). Catalysed by 2-oxoglutarate dehydrogenase E1 component: NAG76_13085; dihydrolipoyl dehydrogenase: lpdA; 2-oxoglutarate dehydrogenase E2 component (dihydrolipoamide succinyltransferase): odhB.
* alpha-D-Glucose 6-phosphate <=> beta-D-Fructose 6-phosphate (R02740, EC 5.3.1.9). Catalysed by glucose-6-phosphate isomerase: NAG76_12930.
* L-Serine => Ammonia + Pyruvate. L-Serine <=> Pyruvate + Ammonia (R00220, EC 4.3.1.19). Catalysed by threonine dehydratase: ilvA (NAG76_03020).
* D-Gluconic acid => 6-Phospho-D-gluconate. ATP + D-Gluconic acid <=> ADP + 6-Phospho-D-gluconate (R01737, EC 2.7.1.12). Catalysed by gluconokinase: NAG76_17280.

## Modules complete in this genome
* Serine biosynthesis, glycerate-3P => serine (M00020)
* Cysteine biosynthesis, serine => cysteine (M00021)
* Formaldehyde assimilation, ribulose monophosphate pathway (M00345)
* Citrate cycle, first carbon oxidation, oxaloacetate => 2-oxoglutarate (M00010)
* Citrate cycle, second carbon oxidation, 2-oxoglutarate => oxaloacetate (M00011)
* Glycolysis, core module involving three-carbon compounds (M00002)
* Pentose phosphate pathway (Pentose phosphate cycle) (M00004)
* PRPP biosynthesis, ribose-5P => PRPP (M00005)
* Pentose phosphate pathway, oxidative phase, glucose-6P => ribulose-5P (M00006)
* Glycolysis (Embden-Meyerhof pathway), glucose => pyruvate (M00001)
* Pentose phosphate pathway, non-oxidative phase, fructose-6P => ribose-5P (M00007)
* Citrate cycle (TCA cycle, Krebs cycle) (M00009)
* Phosphate acetyltransferase-acetate kinase pathway, acetyl-CoA => acetate (M00579)
* CAM (Crassulacean acid metabolism), dark (M00168)
* Pyruvate oxidation, pyruvate => acetyl-CoA (M00307)
